Butanoate metabolism in an organism or community that the file does not name
Subsystem of SRR9205718.asm1 (Gibbons-Lab/2021_microbiome_course_data), a genome-scale metabolic model of an organism or community that the file does not name. It holds 17 reactions and 18 genes.
The model file names no subsystems; reactions are grouped by the subsystem or pathway that their identifiers have in BiGG, VMH, KEGG or MetaCyc, so a group may be only a fragment of its pathway.

- Acetaldehyde + Acetyl-CoA + H+ + Nicotinamide adenine dinucleotide - reduced ⇌ S-acetoin + Coenzyme A + Nicotinamide adenine dinucleotide in the cytosol. AAAN, encoded by k141_157_97 and k141_23_32.
- Butanol + Nicotinamide adenine dinucleotide phosphate → Butanal + H+ + Nicotinamide adenine dinucleotide phosphate - reduced in the cytosol. Alcohol dehydrogenase (butanol) NADP depnedent (EC 1.1.1.-, 1.1.1.1, 1.1.1.188, 1.1.1.2, 1.1.1.21), encoded by k141_67_281.
- Butanal + H+ + Nicotinamide adenine dinucleotide - reduced ⇌ 1-Butanol + Nicotinamide adenine dinucleotide in the cytosol. Butanol synthase (EC 1.1.1.-), encoded by k141_131_133 or k141_149_60 or k141_41_89 or k141_67_281.
- Butanal + H+ + Nicotinamide adenine dinucleotide phosphate - reduced → 1-Butanol + Nicotinamide adenine dinucleotide phosphate in the cytosol. Butanol synthase (NADPH) (EC 1.1.1.-, 1.1.1.1, 1.1.1.188, 1.1.1.2, 1.1.1.21), encoded by k141_67_281.
- (R)-3-Hydroxybutanoate + Nicotinamide adenine dinucleotide ⇌ Acetoacetate + H+ + Nicotinamide adenine dinucleotide - reduced in the cytosol. 3-HYDROXYBUTYRATE-DEHYDROGENASE-RXN (EC 1.1.1.30), encoded by k141_157_55 or k141_170_14.
- R R 2 3 Butanediol + Nicotinamide adenine dinucleotide ⇌ R Acetoin + H+ + Nicotinamide adenine dinucleotide - reduced in the cytosol. R R  butanediol dehydrogenase (EC 1.1.1.4), encoded by k141_63_18 or k141_63_90 or k141_67_99.
- R Acetoin + Nicotinamide adenine dinucleotide → Diacetyl + H+ + Nicotinamide adenine dinucleotide - reduced in the cytosol. Acetoin dehydrogenase (EC 1.1.1.303), encoded by k141_170_14.
- Diacetyl + Nicotinamide adenine dinucleotide - reduced + H+ → R Acetoin + Nicotinamide adenine dinucleotide in the cytosol. ACTD_1, encoded by k141_67_295.
- R Acetoin + Nicotinamide adenine dinucleotide phosphate → Diacetyl + H+ + Nicotinamide adenine dinucleotide phosphate - reduced in the cytosol. Acetoin dehydrogenase, encoded by k141_170_14.
- Diacetyl + Nicotinamide adenine dinucleotide - reduced + H+ → S-acetoin + Nicotinamide adenine dinucleotide in the cytosol. SAOR, encoded by k141_67_295.
- ATP + Butyrate (n-C4:0) ⇌ ADP + Butanoyl phosphate in the cytosol. Butyrate kinase (EC 2.7.2.7), encoded by k141_16_77.
- Butanoyl-CoA + Phosphate ⇌ Butanoyl phosphate + Coenzyme A in the cytosol. Phosphate butyryltransferase (EC 2.3.1.19), encoded by k141_16_76 or k141_67_174.
- CO2 + H2O ⇌ H+ + Bicarbonate in the cytosol. HCO3 equilibration reaction (EC 4.2.1.1), encoded by k141_157_110 or k141_174_47 (can also be spontaneous).
- Crotonoyl-CoA + H+ + Nicotinamide adenine dinucleotide phosphate - reduced → Butanoyl-CoA + Nicotinamide adenine dinucleotide phosphate in the cytosol. T2ECR, encoded by k141_171_50.
- Butanoyl-CoA + H+ + Nicotinamide adenine dinucleotide phosphate - reduced → Butanal + Coenzyme A + Nicotinamide adenine dinucleotide phosphate in the cytosol. BNOCA, encoded by k141_67_281.
- Butanoyl-CoA + H+ + Nicotinamide adenine dinucleotide - reduced → Butanal + Coenzyme A + Nicotinamide adenine dinucleotide in the cytosol. Butyryl-coA reductase (NADH) (EC 1.2.1.10, 1.2.1.57, 1.2.1.87), encoded by k141_67_281.
- 4 H+ + Vinylacetyl-CoA ⇌ Crotonyl-CoA in the cytosol. VACOAI_2, no gene assigned.

Genes: k141_157_97, k141_23_32, k141_170_14, k141_67_295, k141_67_281, k141_157_55, k141_63_18, k141_63_90, k141_67_99, k141_131_133, k141_149_60, k141_41_89, k141_16_77, k141_157_110, k141_174_47, k141_16_76, k141_67_174, k141_171_50